Biosynthesis of cofactors - Mycolicibacterium boenickei (part 2 of 2)
KEGG pathway mbok01240
Organism: Mycolicibacterium boenickei (Prokaryotes > Bacteria > Actinomycetota > Mycolicibacterium)
Projected from a reference pathway through KEGG orthologs, so not all of it need apply to this organism.

Menaquinone biosynthesis, chorismate (+ polyprenyl-PP) => menaquinol (module M00116, partly present)
Step 5: 2-Succinylbenzoate => 2-Succinylbenzoyl-CoA. ATP + 2-Succinylbenzoate + CoA <=> AMP + Diphosphate + 2-Succinylbenzoyl-CoA (R04030, EC 6.2.1.26). Catalysed by o-succinylbenzoate---CoA ligase: MBOE_01930.
Step 6: 2-Succinylbenzoyl-CoA => 1,4-Dihydroxy-2-naphthoyl-CoA. 2-Succinylbenzoyl-CoA <=> 1,4-Dihydroxy-2-naphthoyl-CoA + H2O (R07263, EC 4.1.3.36). Catalysed by naphthoate synthase: menB (MBOE_01790).
Step 7: 1,4-Dihydroxy-2-naphthoyl-CoA => 1,4-Dihydroxy-2-naphthoate. 1,4-Dihydroxy-2-naphthoyl-CoA + H2O <=> 1,4-Dihydroxy-2-naphthoate + CoA (R07262, EC 3.1.2.28). Catalysed by 1,4-dihydroxy-2-naphthoyl-CoA hydrolase: MBOE_40610.
Step 8: 1,4-Dihydroxy-2-naphthoate + all-trans-Polyprenyl diphosphate => Demethylmenaquinol. all-trans-Polyprenyl diphosphate + 1,4-Dihydroxy-2-naphthoate <=> Demethylmenaquinol + Diphosphate + CO2 (R10757, EC 2.5.1.74). Catalysed by 1,4-dihydroxy-2-naphthoate polyprenyltransferase: menA (MBOE_02040).
Step 9: Demethylmenaquinol => Menaquinol. Demethylmenaquinol + S-Adenosyl-L-methionine <=> Menaquinol + S-Adenosyl-L-homocysteine (R09736, EC 2.1.1.163). Catalysed by demethylmenaquinone methyltransferase / 2-methoxy-6-polyprenyl-1,4-benzoquinol methylase: menG (MBOE_01580).

Tetrahydrofolate biosynthesis, mediated by ribA and trpF, GTP => THF (module M00840, partly present)
Step 1: GTP => 2,5-Diamino-6-(5-phospho-D-ribosylamino)pyrimidin-4(3H)-one. Reaction R00425 (ribAB), as in step 1 of module M00125.
Step 2: 2,5-Diamino-6-(5-phospho-D-ribosylamino)pyrimidin-4(3H)-one => Dihydroneopterin phosphate. Reaction R11072. No gene is listed for this step.
Step 3: Dihydroneopterin phosphate => 7,8-Dihydroneopterin. Reaction R04621. No gene is listed for this step.
Step 4: 7,8-Dihydroneopterin => 6-(Hydroxymethyl)-7,8-dihydropterin. 7,8-Dihydroneopterin <=> Glycolaldehyde + 6-(Hydroxymethyl)-7,8-dihydropterin (R03504, EC 4.1.2.25). Catalysed by 7,8-dihydroneopterin aldolase/epimerase/oxygenase: folB (MBOE_05640).
Step 5: 6-(Hydroxymethyl)-7,8-dihydropterin => 6-Hydroxymethyl-7,8-dihydropterin diphosphate. ATP + 6-(Hydroxymethyl)-7,8-dihydropterin <=> AMP + 6-Hydroxymethyl-7,8-dihydropterin diphosphate (R03503, EC 2.7.6.3). Catalysed by 2-amino-4-hydroxy-6-hydroxymethyldihydropteridine diphosphokinase: folK (MBOE_05630).
Step 6: From the product of step 4: 6-(Hydroxymethyl)-7,8-dihydropterin => Dihydropteroate. 6-(Hydroxymethyl)-7,8-dihydropterin + 4-Aminobenzoate <=> Dihydropteroate + H2O (R03066, EC 2.5.1.15). Catalysed by dihydropteroate synthase: folP_1 (MBOE_05650).
Step 7: From the product of step 5: 6-Hydroxymethyl-7,8-dihydropterin diphosphate => Dihydropteroate. 6-Hydroxymethyl-7,8-dihydropterin diphosphate + 4-Aminobenzoate <=> Diphosphate + Dihydropteroate (R03067, EC 2.5.1.15). Catalysed by dihydropteroate synthase: folP_1.
Step 8: Dihydropteroate => Dihydrofolate. ATP + Dihydropteroate + L-Glutamate <=> ADP + Orthophosphate + Dihydrofolate (R02237, EC 6.3.2.12, 6.3.2.17). Catalysed by dihydrofolate synthase / folylpolyglutamate synthase: folC (MBOE_33830).
Step 9: Dihydrofolate <=> Tetrahydrofolate. Tetrahydrofolate + NAD+ <=> Dihydrofolate + NADH + H+ (R00936, EC 1.5.1.3). Catalysed by dihydrofolate reductase: folA (MBOE_49040). Alternatively: Tetrahydrofolate + NADP+ <=> Dihydrofolate + NADPH + H+ (R00939, EC 1.5.1.3). Catalysed by dihydrofolate reductase: folA.

De novo pyrimidine biosynthesis, glutamine (+ PRPP) => UMP (module M00051, partly present)
Step 1: L-Glutamine => Carbamoyl phosphate. 2 ATP + L-Glutamine + HCO3- + H2O <=> 2 ADP + Orthophosphate + L-Glutamate + Carbamoyl phosphate (R00575, EC 6.3.5.5). Catalysed by carbamoyl-phosphate synthase large subunit: carB (MBOE_45950); carbamoyl-phosphate synthase small subunit: carA (MBOE_45960).
Step 2: Carbamoyl phosphate => N-Carbamoyl-L-aspartate. Carbamoyl phosphate + L-Aspartate <=> Orthophosphate + N-Carbamoyl-L-aspartate (R01397, EC 2.1.3.2). Catalysed by aspartate carbamoyltransferase catalytic subunit: pyrB (MBOE_45990).
Step 3: N-Carbamoyl-L-aspartate => (S)-Dihydroorotate. (S)-Dihydroorotate + H2O <=> N-Carbamoyl-L-aspartate (R01993, EC 3.5.2.3). Catalysed by dihydroorotase: pyrC (MBOE_45980).
Step 4: (S)-Dihydroorotate => Orotate. (S)-Dihydroorotate + Quinone <=> Orotate + Hydroquinone (R01868, EC 1.3.5.2). Catalysed by dihydroorotate dehydrogenase: pyrD (MBOE_37610).
Step 5: Orotate + 5-Phospho-alpha-D-ribose 1-diphosphate => Orotidine 5'-phosphate. Orotidine 5'-phosphate + Diphosphate <=> Orotate + 5-Phospho-alpha-D-ribose 1-diphosphate (R01870, EC 2.4.2.10). Catalysed by orotate phosphoribosyltransferase: pyrE (MBOE_10280).
Step 6: Orotidine 5'-phosphate => UMP. Orotidine 5'-phosphate <=> UMP + CO2 (R00965, EC 4.1.1.23). Catalysed by orotidine-5'-phosphate decarboxylase: pyrF (MBOE_45940).

Thiamine biosynthesis, prokaryotes, AIR (+ DXP/glycine) => TMP/TPP (module M00895, partly present)
Step 1: Sulfur-carrier protein => Adenylyl-[sulfur-carrier protein]. Reaction R07459. No gene is listed for this step.
Step 2: Adenylyl-[sulfur-carrier protein] => Thiocarboxy-[sulfur-carrier protein]. Reaction R07461. No gene is listed for this step.
Step 3: New starting compound: Glycine => Iminoglycine. Glycine + Oxygen <=> Iminoglycine + Hydrogen peroxide (R07463, EC 1.4.3.19). Catalysed by glycine oxidase: thiO (MBOE_19350).
Step 4: 1-Deoxy-D-xylulose 5-phosphate + Iminoglycine + Thiocarboxy-[sulfur-carrier protein] => 2-[(2R,5Z)-2-Carboxy-4-methylthiazol-5(2H)-ylidene]ethyl phosphate. 1-Deoxy-D-xylulose 5-phosphate + Iminoglycine + Thiocarboxy-[sulfur-carrier protein] <=> 2-[(2R,5Z)-2-Carboxy-4-methylthiazol-5(2H)-ylidene]ethyl phosphate + Sulfur-carrier protein + 2 H2O (R10247, EC 2.8.1.10). Catalysed by thiazole synthase: thiG (MBOE_19370).
Step 5: 2-[(2R,5Z)-2-Carboxy-4-methylthiazol-5(2H)-ylidene]ethyl phosphate => 2-(2-Carboxy-4-methylthiazol-5-yl)ethyl phosphate. Reaction R09977. No gene is listed for this step.
Step 6: New starting compound: Aminoimidazole ribotide => 4-Amino-2-methyl-5-(phosphooxymethyl)pyrimidine. Aminoimidazole ribotide + S-Adenosyl-L-methionine <=> 4-Amino-2-methyl-5-(phosphooxymethyl)pyrimidine + 5'-Deoxyadenosine + L-Methionine + Formate + CO (R03472, EC 4.1.99.17). Catalysed by phosphomethylpyrimidine synthase: thiC (MBOE_03540).
Step 7: 4-Amino-2-methyl-5-(phosphooxymethyl)pyrimidine => 4-Amino-5-hydroxymethyl-2-methylpyrimidine diphosphate. ATP + 4-Amino-2-methyl-5-(phosphooxymethyl)pyrimidine <=> ADP + 4-Amino-5-hydroxymethyl-2-methylpyrimidine diphosphate (R04509, EC 2.7.4.7). Catalysed by hydroxymethylpyrimidine/phosphomethylpyrimidine kinase: thiD (MBOE_03550).
Step 8: 4-Amino-5-hydroxymethyl-2-methylpyrimidine diphosphate + 2-(2-Carboxy-4-methylthiazol-5-yl)ethyl phosphate => Thiamin monophosphate. 4-Amino-5-hydroxymethyl-2-methylpyrimidine diphosphate + 2-(2-Carboxy-4-methylthiazol-5-yl)ethyl phosphate <=> Thiamin monophosphate + Diphosphate + CO2 (R10712, EC 2.5.1.3). Catalysed by thiamine-phosphate pyrophosphorylase: thiE (MBOE_19340).
Step 9: Thiamin monophosphate => Thiamin diphosphate. ATP + Thiamin monophosphate <=> ADP + Thiamin diphosphate (R00617, EC 2.7.4.16). Catalysed by thiamine-monophosphate kinase: thiL (MBOE_51460).

Molybdenum cofactor biosynthesis, GTP => molybdenum cofactor (module M00880, partly present)
Step 1: GTP => (8S)-3',8-Cyclo-7,8-dihydroguanosine 5'-triphosphate. GTP + S-Adenosyl-L-methionine + Reduced acceptor <=> (8S)-3',8-Cyclo-7,8-dihydroguanosine 5'-triphosphate + 5'-Deoxyadenosine + L-Methionine + Acceptor (R09394, EC 4.1.99.22). Catalysed by GTP 3',8-cyclase: moaA (MBOE_22390).
Step 2: (8S)-3',8-Cyclo-7,8-dihydroguanosine 5'-triphosphate => Precursor Z. (8S)-3',8-Cyclo-7,8-dihydroguanosine 5'-triphosphate + H2O <=> Precursor Z + Diphosphate (R11372, EC 4.6.1.17). Catalysed by cyclic pyranopterin monophosphate synthase: moaC (MBOE_22340).
Step 3: Precursor Z => Molybdopterin. Precursor Z + 2 Thiocarboxy-[sulfur-carrier protein] <=> Molybdopterin + 2 Sulfur-carrier protein (R09395, EC 2.8.1.12). Catalysed by molybdopterin synthase catalytic subunit: moaE (MBOE_22360).
Step 4: Molybdopterin => Adenylated molybdopterin. Reaction R09726. No gene is listed for this step.
Step 5: Adenylated molybdopterin => Molybdoenzyme molybdenum cofactor. Adenylated molybdopterin + Molybdate <=> Molybdoenzyme molybdenum cofactor + AMP + H2O (R09735, EC 2.10.1.1). Catalysed by molybdopterin molybdotransferase: MBOE_03170, MBOE_24850.

C1-unit interconversion, prokaryotes (module M00140, partly present)
Step 1: Tetrahydrofolate => 5,10-Methylenetetrahydrofolate. 5,10-Methylenetetrahydrofolate + Glycine + H2O <=> Tetrahydrofolate + L-Serine (R00945, EC 2.1.2.1). Catalysed by glycine hydroxymethyltransferase: glyA2 (MBOE_18440), glyA (MBOE_27060).
Step 2: 5,10-Methylenetetrahydrofolate <=> 5,10-Methenyltetrahydrofolate. 5,10-Methylenetetrahydrofolate + NADP+ <=> 5,10-Methenyltetrahydrofolate + NADPH (R01220, EC 1.5.1.5). Catalysed by methylenetetrahydrofolate dehydrogenase (NADP+) / methenyltetrahydrofolate cyclohydrolase: folD (MBOE_57600).
Step 3: 5,10-Methenyltetrahydrofolate <=> 10-Formyltetrahydrofolate. 5,10-Methenyltetrahydrofolate + H2O <=> 10-Formyltetrahydrofolate + H+ (R01655, EC 3.5.4.9). Catalysed by methylenetetrahydrofolate dehydrogenase (NADP+) / methenyltetrahydrofolate cyclohydrolase: folD.
Step 4: 10-Formyltetrahydrofolate => Tetrahydrofolate. Reaction R00943. No gene is listed for this step.

Further reactions
* Cobalt-sirohydrochlorin => Cobalt-factor III. Cobalt-sirohydrochlorin + S-Adenosyl-L-methionine <=> Cobalt-factor III + S-Adenosyl-L-homocysteine (R05808, EC 2.1.1.151). Catalysed by precorrin-2 C20-methyltransferase / precorrin-3B C17-methyltransferase: MBOE_38430.
* Cobalt-precorrin 4 => Cobalt-precorrin 5A. Cobalt-precorrin 4 + S-Adenosyl-L-methionine <=> Cobalt-precorrin 5A + S-Adenosyl-L-homocysteine (R05810, EC 2.1.1.271). Catalysed by precorrin-4/cobalt-precorrin-4 C11-methyltransferase: cobM.
* Cobalt-precorrin 6 => Cobalt-dihydro-precorrin 6. Cobalt-precorrin 6 + NADH + H+ <=> Cobalt-dihydro-precorrin 6 + NAD+ (R05812, EC 1.3.1.106). Catalysed by precorrin-6A/cobalt-precorrin-6A reductase: cobK.
* Cobalt-dihydro-precorrin 6 => Cobalt-precorrin 7. Cobalt-dihydro-precorrin 6 + S-Adenosyl-L-methionine <=> Cobalt-precorrin 7 + S-Adenosyl-L-homocysteine + CO2 (R07774, EC 2.1.1.196). Catalysed by precorrin-6B C5,15-methyltransferase / cobalt-precorrin-6B C5,C15-methyltransferase: cobL.
* Cobalt-precorrin 7 => Cobalt-precorrin 8. Cobalt-precorrin 7 + S-Adenosyl-L-methionine <=> Cobalt-precorrin 8 + S-Adenosyl-L-homocysteine (R07775, EC 2.1.1.289). Catalysed by precorrin-6B C5,15-methyltransferase / cobalt-precorrin-6B C5,C15-methyltransferase: cobL.
* Cobalt-precorrin 8 <=> Cobyrinate (R05814, EC 5.4.99.60). Catalysed by precorrin-8X/cobalt-precorrin-8 methylmutase: cobH.
* Cobyrinate => Cob(II)yrinate a,c diamide. Cobyrinate + 2 L-Glutamine + 2 ATP + 2 H2O <=> Cob(II)yrinate a,c diamide + 2 L-Glutamate + 2 ADP + 2 Orthophosphate (R05815, EC 6.3.5.11). Catalysed by cobyrinic acid a,c-diamide synthase: cobB_2.
* 3-Ketoglutaryl-[acp] methyl ester => 3-Hydroxyglutaryl-[acp] methyl ester. 3-Ketoglutaryl-[acp] methyl ester + NADPH + H+ <=> 3-Hydroxyglutaryl-[acp] methyl ester + NADP+ (R10116, EC 1.1.1.100). Catalysed by 3-oxoacyl-[acyl-carrier protein] reductase: MBOE_11430, MBOE_14680, fabG_2 (MBOE_15490), MBOE_19850, MBOE_22100, MBOE_31400, MBOE_31540, MBOE_35100, MBOE_35570, fabG_5 (MBOE_53200), MBOE_54820, MBOE_59520.
* 3-Ketopimeloyl-[acp] methyl ester => 3-Hydroxypimeloyl-[acp] methyl ester. 3-Ketopimeloyl-[acp] methyl ester + NADPH + H+ <=> 3-Hydroxypimeloyl-[acp] methyl ester + NADP+ (R10120, EC 1.1.1.100). Catalysed by 3-oxoacyl-[acyl-carrier protein] reductase: MBOE_11430, MBOE_14680, fabG_2, MBOE_19850, MBOE_22100, MBOE_31400, MBOE_31540, MBOE_35100, MBOE_35570, fabG_5, MBOE_54820, MBOE_59520.
* 4-Hydroxy-3-polyprenylbenzoate => 2-Polyprenylphenol. 2-Polyprenylphenol + CO2 <=> 4-Hydroxy-3-polyprenylbenzoate (R04985, EC 4.1.1.98). Catalysed by flavin prenyltransferase: MBOE_54250.
* 2-Methoxy-6-all-trans-polyprenyl-1,4-benzoquinol => 5-Methoxy-2-methyl-3-(all-trans-polyprenyl)benzene-1,4-diol. S-Adenosyl-L-methionine + 2-Methoxy-6-all-trans-polyprenyl-1,4-benzoquinol <=> S-Adenosyl-L-homocysteine + 5-Methoxy-2-methyl-3-(all-trans-polyprenyl)benzene-1,4-diol (R09737, EC 2.1.1.201). Catalysed by demethylmenaquinone methyltransferase / 2-methoxy-6-polyprenyl-1,4-benzoquinol methylase: menG.
* D-Fructose 6-phosphate => D-Mannose 6-phosphate. D-Mannose 6-phosphate <=> D-Fructose 6-phosphate (R00772, EC 5.3.1.8). Catalysed by mannose-6-phosphate isomerase: manA (MBOE_55940).
* D-Mannose 1-phosphate => GDP-mannose. GTP + D-Mannose 1-phosphate <=> Diphosphate + GDP-mannose (R00885, EC 2.7.7.13). Catalysed by mannose-1-phosphate guanylyltransferase: MBOE_56030.
* D-Glucose 1-phosphate => UDP-glucose. UTP + D-Glucose 1-phosphate <=> Diphosphate + UDP-glucose (R00289, EC 2.7.7.9). Catalysed by UTP--glucose-1-phosphate uridylyltransferase: MBOE_07470, galU (MBOE_24840).
* UDP-glucose => UDP-glucuronate. UDP-glucose + H2O + 2 NAD+ <=> UDP-glucuronate + 2 NADH + 2 H+ (R00286, EC 1.1.1.22). Catalysed by UDPglucose 6-dehydrogenase: MBOE_18030.
* 2-Oxo-3-hydroxy-4-phosphobutanoate <=> O-Phospho-4-hydroxy-L-threonine. O-Phospho-4-hydroxy-L-threonine + 2-Oxoglutarate <=> 2-Oxo-3-hydroxy-4-phosphobutanoate + L-Glutamate (R05085, EC 2.6.1.52). Catalysed by phosphoserine aminotransferase: serC (MBOE_22550).
* Pyridoxine phosphate => Pyridoxal phosphate. Pyridoxine phosphate + Oxygen <=> Hydrogen peroxide + Pyridoxal phosphate (R00278, EC 1.4.3.5). Catalysed by pyridoxamine 5'-phosphate oxidase: pdxH (MBOE_22670).
* (2S)-2-Phospholactate => (2S)-Lactyl-2-diphospho-5'-guanosine. (2S)-2-Phospholactate + GTP <=> (2S)-Lactyl-2-diphospho-5'-guanosine + Diphosphate (R09397, EC 2.7.7.68). Catalysed by 2-phospho-L-lactate/phosphoenolpyruvate guanylyltransferase: cofC (MBOE_51520).
* (2S)-Lactyl-2-diphospho-5'-guanosine + 7,8-Didemethyl-8-hydroxy-5-deazariboflavin => Coenzyme F420-0. 7,8-Didemethyl-8-hydroxy-5-deazariboflavin + (2S)-Lactyl-2-diphospho-5'-guanosine <=> Coenzyme F420-0 + GMP (R09398, EC 2.7.8.28). Catalysed by LPPG:FO 2-phospho-L-lactate transferase: cofD (MBOE_56000).
* 3-Aminopropanal => beta-Alanine. 3-Aminopropanal + NAD+ + H2O <=> beta-Alanine + NADH + H+ (R00904, EC 1.2.1.3). Catalysed by aldehyde dehydrogenase (NAD+): MBOE_14970, MBOE_15170, MBOE_19810, MBOE_20960, MBOE_25020, MBOE_27430, MBOE_31950, MBOE_32050, MBOE_37590, MBOE_50230, MBOE_52910, MBOE_58510, MBOE_59370.
* 8-Amino-7-(carboxyamino)nonanoate => Dethiobiotin. 8-Amino-7-(carboxyamino)nonanoate + ATP <=> Dethiobiotin + ADP + Orthophosphate (R12934, EC 6.3.3.3). Catalysed by dethiobiotin synthetase: bioD.
* D-Ribose 5-phosphate + D-Glyceraldehyde 3-phosphate + L-Glutamine => Pyridoxal phosphate. D-Ribose 5-phosphate + D-Glyceraldehyde 3-phosphate + L-Glutamine <=> Pyridoxal phosphate + L-Glutamate + 3 H2O + Orthophosphate (R10089, EC 4.3.3.6). Catalysed by pyridoxal 5'-phosphate synthase pdxS subunit: pdxS (MBOE_47150); pyridoxal 5'-phosphate synthase pdxT subunit: pdxT (MBOE_47130).
* Chorismate => 4-Amino-4-deoxychorismate. Chorismate + L-Glutamine <=> 4-Amino-4-deoxychorismate + L-Glutamate (R01716, EC 2.6.1.85). Catalysed by para-aminobenzoate synthetase component II: MBOE_12430; para-aminobenzoate synthetase component I: pabB (MBOE_25190).
* 4-Amino-4-deoxychorismate => 4-Aminobenzoate. 4-Amino-4-deoxychorismate <=> 4-Aminobenzoate + Pyruvate (R05553, EC 4.1.3.38). Catalysed by 4-amino-4-deoxychorismate lyase: MBOE_21430.
* Phylloquinone => Phylloquinol. Phylloquinone + NADH + H+ <=> Phylloquinol + NAD+ (R03816, EC 1.6.5.2). Catalysed by NAD(P)H dehydrogenase (quinone): MBOE_02760; NAD(P)H dehydrogenase (quinone): MBOE_37830, wrbA (MBOE_51670).
* Heme => Heme O. Heme + H2O + trans,trans-Farnesyl diphosphate <=> Heme O + Diphosphate (R07411, EC 2.5.1.141). Catalysed by heme o synthase: ctaB (MBOE_45370).
* Heme O => Heme A. Heme O + H2O + 2 Acceptor <=> Heme A + 2 Reduced acceptor (R07412, EC 1.17.99.9). Catalysed by heme a synthase: MBOE_45240.
* GTP => 7,8-Dihydroneopterin 3'-triphosphate. GTP + H2O <=> 7,8-Dihydroneopterin 3'-triphosphate + Formate (R00424, EC 3.5.4.16). Catalysed by GTP cyclohydrolase IA: folE (MBOE_05660).
* 4-Methyl-5-(2-phosphooxyethyl)thiazole + 4-Amino-5-hydroxymethyl-2-methylpyrimidine diphosphate => Thiamin monophosphate. 4-Amino-5-hydroxymethyl-2-methylpyrimidine diphosphate + 4-Methyl-5-(2-phosphooxyethyl)thiazole <=> Diphosphate + Thiamin monophosphate (R03223, EC 2.5.1.3). Catalysed by thiamine-phosphate pyrophosphorylase: thiE.
* Menaquinone => Menaquinol. Menaquinone + H+ + NADH <=> Menaquinol + NAD+ (R02964, EC 1.6.5.2). Catalysed by NAD(P)H dehydrogenase (quinone): MBOE_02760; NAD(P)H dehydrogenase (quinone): MBOE_37830, wrbA.
* NAD+ => NADP+. ATP + NAD+ <=> ADP + NADP+ (R00104, EC 2.7.1.23). Catalysed by NAD+ kinase: ppnK (MBOE_39450).
* Dihydrofolate <=> Folate. Dihydrofolate + NAD+ <=> Folate + NADH + H+ (R02235, EC 1.5.1.3). Catalysed by dihydrofolate reductase: folA.
* Folate => Tetrahydrofolate. Tetrahydrofolate + 2 NAD+ <=> Folate + 2 NADH + 2 H+ (R00937, EC 1.5.1.3). Catalysed by dihydrofolate reductase: folA.
* Tetrahydrofolate <=> THF-L-glutamate. ATP + Tetrahydrofolate + L-Glutamate <=> ADP + Orthophosphate + THF-L-glutamate (R00942, EC 6.3.2.17). Catalysed by dihydrofolate synthase / folylpolyglutamate synthase: folC.
* Folate => Tetrahydrofolate. Tetrahydrofolate + 2 NADP+ <=> Folate + 2 NADPH + 2 H+ (R00940, EC 1.5.1.3). Catalysed by dihydrofolate reductase: folA.
* Dihydrofolate <=> Folate. Dihydrofolate + NADP+ <=> Folate + NADPH + H+ (R02236, EC 1.5.1.3). Catalysed by dihydrofolate reductase: folA.
* Thiamine => 5-(2-Hydroxyethyl)-4-methylthiazole + 4-Amino-5-hydroxymethyl-2-methylpyrimidine. Thiamine + H2O <=> 4-Amino-5-hydroxymethyl-2-methylpyrimidine + 5-(2-Hydroxyethyl)-4-methylthiazole + H+ (R02133, EC 3.5.99.2). Catalysed by thiaminase (transcriptional activator TenA): MBOE_41920.
* 4-Amino-5-hydroxymethyl-2-methylpyrimidine => 4-Amino-2-methyl-5-(phosphooxymethyl)pyrimidine. ATP + 4-Amino-5-hydroxymethyl-2-methylpyrimidine <=> ADP + 4-Amino-2-methyl-5-(phosphooxymethyl)pyrimidine (R03471, EC 2.7.1.49). Catalysed by hydroxymethylpyrimidine/phosphomethylpyrimidine kinase: thiD.
* Enzyme N6-(dihydrolipoyl)lysine <=> Enzyme N6-(lipoyl)lysine. Enzyme N6-(dihydrolipoyl)lysine + NAD+ <=> Enzyme N6-(lipoyl)lysine + NADH + H+ (R07618, EC 1.8.1.4). Catalysed by dihydrolipoyl dehydrogenase: lpdA (MBOE_02810), pdhD (MBOE_18470).
* Pyridoxal <=> Pyridoxal phosphate. ATP + Pyridoxal <=> ADP + Pyridoxal phosphate (R00174, EC 2.7.1.35). Catalysed by pyridoxine kinase: MBOE_16480.
* L-Methionine => S-Adenosyl-L-methionine. Orthophosphate + Diphosphate + S-Adenosyl-L-methionine <=> ATP + L-Methionine + H2O (R00177, EC 2.5.1.6). Catalysed by S-adenosylmethionine synthetase: metK (MBOE_45880).
* Nicotinamide => Nicotinate. Nicotinamide + H2O <=> Nicotinate + Ammonia (R01268, EC 3.5.1.19). Catalysed by nicotinamidase/pyrazinamidase: MBOE_10150.
* Nicotinate => Nicotinate D-ribonucleotide. Nicotinate D-ribonucleotide + Diphosphate + ADP + Orthophosphate <=> Nicotinate + 5-Phospho-alpha-D-ribose 1-diphosphate + ATP + H2O + H+ (R01724, EC 6.3.4.21). Catalysed by nicotinate phosphoribosyltransferase: pncB (MBOE_30640).
* Cob(I)alamin => Cobamide coenzyme. ATP + Cob(I)alamin <=> Triphosphate + Cobamide coenzyme (R01492, EC 2.5.1.17). Catalysed by cob(I)alamin adenosyltransferase: MBOE_30450; cob(I)alamin adenosyltransferase: cobO.
* Pyridoxine <=> Pyridoxine phosphate. ATP + Pyridoxine <=> ADP + Pyridoxine phosphate (R01909, EC 2.7.1.35). Catalysed by pyridoxine kinase: MBOE_16480.
* 3-(4-Hydroxyphenyl)pyruvate => Homogentisate. 3-(4-Hydroxyphenyl)pyruvate + Oxygen <=> Homogentisate + CO2 (R02521, EC 1.13.11.27). Catalysed by 4-hydroxyphenylpyruvate dioxygenase: MBOE_42680.
* L-Cysteine => [Enzyme]-S-sulfanylcysteine. [Enzyme]-cysteine + L-Cysteine <=> [Enzyme]-S-sulfanylcysteine + L-Alanine (R07460, EC 2.8.1.7). Catalysed by cysteine desulfurase: MBOE_51910.
* Reduced FMN => Dimethylbenzimidazole. Reduced FMN + Oxygen <=> Dimethylbenzimidazole + D-Erythrose 4-phosphate + H2O (R09083, EC 1.13.11.79). Catalysed by 5,6-dimethylbenzimidazole synthase: bluB (MBOE_05130).
* 7,8-Dihydrobiopterin => Tetrahydrobiopterin. Tetrahydrobiopterin + NADP+ <=> 7,8-Dihydrobiopterin + NADPH + H+ (R11765, EC 1.5.1.3). Catalysed by dihydrofolate reductase: folA.
* THF-polyglutamate <=> THF-polyglutamate. ATP + THF-polyglutamate(n) + L-Glutamate <=> ADP + Orthophosphate + THF-polyglutamate(n+1) (R04241, EC 6.3.2.17). Catalysed by dihydrofolate synthase / folylpolyglutamate synthase: folC.

Modules complete in this genome
* Adenine ribonucleotide biosynthesis, IMP => ADP,ATP (M00049)
* Pyrimidine ribonucleotide biosynthesis, UMP => UDP/UTP,CDP/CTP (M00052)
* NAD biosynthesis, aspartate => quinolinate => NAD (M00115)
* Glutathione biosynthesis, glutamate => glutathione (M00118)
* Pantothenate biosynthesis, valine/L-aspartate => pantothenate (M00119)
* Coenzyme A biosynthesis, pantothenate => CoA (M00120)
* Cobalamin biosynthesis, cobyrinate a,c-diamide => cobalamin (M00122)
* Biotin biosynthesis, pimeloyl-ACP/CoA => biotin (M00123)
* Siroheme biosynthesis, glutamyl-tRNA => siroheme (M00846)
* Lipoic acid biosynthesis, plants and bacteria, octanoyl-ACP => dihydrolipoyl-E2/H (M00881)
* Heme biosynthesis, bacteria, glutamyl-tRNA => coproporphyrin III => heme (M00926)
* Pyridoxal phosphate biosynthesis, R5P + glyceraldehyde-3P + glutamine => pyridoxal-P (M00916)
